Sco-GEM (hongzhonglu/AlphaGEM): Cysteine Metabolism
Organism: Streptomyces coelicolor A3(2)
10 reactions and 21 genes.
The model file names no subsystems; reactions are grouped by the subsystem or pathway that their identifiers have in BiGG, VMH, KEGG or MetaCyc, so a group may be only a fragment of its pathway.

1. L-cysteate aminotransferase (AATC), EC 2.6.1.1
   L-cysteate + 2-Oxoglutarate <-> 3-sulfopyruvate + L-Glutamate  (cytoplasm)
   Genes: aspC or SCO5941

2. alanyl aminopeptidase (cys-gly) (rhea_28783_c), EC 3.4.13.18
   Cys-Gly + H2O <-> L-Cysteine + Glycine  (cytoplasm)
   Genes: pepA or SCO2018 or SCO2635 or pepN

3. Cysteine Desulfhydrase (rhea_24931_c), EC 4.4.1.28
   L-Cysteine + H2O -> Hydrogen sulfide + Ammonium + Pyruvate  (cytoplasm)
   Genes: malY or SCO0731 or cysA

4. cysteine synthase (rhea_14829_c), EC 2.5.1.47
   O-Acetyl-L-serine + Hydrogen sulfide -> Acetate + L-Cysteine + H+  (cytoplasm)
   Genes: SCO0992 or SCO1028 or SCO2910

5. 3-mercaptopyruvate:cyanide sulfurtransferase (MCPST), EC 2.8.1.2
   Hydrogen cyanide + Mercaptopyruvate -> Pyruvate + Thiocyanate  (cytoplasm)
   Genes: cysA or SCO5854

6. Sulfate adenyltransferase (SADT2), EC 2.7.7.4
   ATP + GTP + H2O + Sulfate -> Adenosine 5'-phosphosulfate + GDP + Phosphate + Diphosphate  (cytoplasm)
   Genes: cysN and cysD

7. adenylyl-sulfate kinase (rhea_24152_c), EC 2.7.1.25
   Adenosine 5'-phosphosulfate + ATP -> ADP + H+ + 3'-Phosphoadenylyl sulfate  (cytoplasm)
   Genes: cysC

8. phosphoadenylyl-sulfate reductase (thioredoxin) (PAPSR), EC 1.8.4.8
   3'-Phosphoadenylyl sulfate + Reduced thioredoxin -> 2 H+ + Adenosine 3',5'-bisphosphate + Sulfite + Oxidized thioredoxin  (cytoplasm)
   Genes: (cysH and trxA2) or (cysH and trxA) or (cysH and SCO5419) or (cysH and trxA2)

9. 3',5'-bisphosphate nucleotidase (rhea_10040_c), EC 3.1.3.97
   H2O + Adenosine 3',5'-bisphosphate <-> AMP + Phosphate  (cytoplasm)
   Genes: SCO5161

10. Serine O-acetyltransferase (rhea_24560_c), EC 2.3.1.30
   Acetyl-CoA + L-Serine <-> O-Acetyl-L-serine + CoA  (cytoplasm)